One subsystem of KBase model GCF_000011245.1, a genome-scale metabolic model of Oceanobacillus iheyensis HTE831: 72 reactions and 91 genes.
The model file names no subsystems; reactions are grouped by the subsystem or pathway that their identifiers have in BiGG, VMH, KEGG or MetaCyc, so a group may be only a fragment of its pathway.

1. ADNt2r
   H+ [extracellular space] + Adenosine [extracellular space] <=> H+ [cytosol] + Adenosine [cytosol]
   Genes: OB_RS05790

2. Transport of dicarboxylates, extracellular, EC 2.A.56.-.-
   H+ [extracellular space] + Fumarate [extracellular space] <=> H+ [cytosol] + Fumarate [cytosol]
   Genes: OB_RS14400 and OB_RS17340 and OB_RS16595 and OB_RS13820 and OB_RS01445

3. Transport of succinate, extracellular, EC 2.A.56.-.-
   Succinate [extracellular space] + H+ [extracellular space] <=> Succinate [cytosol] + H+ [cytosol]
   Genes: OB_RS14400 and OB_RS17340 and OB_RS16595 and OB_RS13820 and OB_RS01445

4. L-methionine R-oxide transport via ABC system
   H2O [cytosol] + ATP [cytosol] + L-methionine R-oxide [extracellular space] => ADP [cytosol] + Phosphate [cytosol] + H+ [cytosol] + L-methionine R-oxide [cytosol]
   Genes: OB_RS16950 and OB_RS12245 and OB_RS10795 and OB_RS16940 and OB_RS10800 and OB_RS16130 and OB_RS12250 and OB_RS16135

5. Lead (Pb+2) ABC transporter
   H2O [cytosol] + ATP [cytosol] + Pb [cytosol] => ADP [cytosol] + Phosphate [cytosol] + H+ [cytosol] + Pb [extracellular space]
   Genes: OB_RS08875 and OB_RS06030

6. arsenobetaine transport in via proton symport
   H+ [extracellular space] + ARSENOBETAINE [extracellular space] <=> H+ [cytosol] + ARSENOBETAINE [cytosol]
   Genes: OB_RS14480 and OB_RS02225 and OB_RS12340 and OB_RS06605

7. oligopeptide-transporting ATPase, EC 3.6.3.23, 3.A.1.5.-
   H2O [cytosol] + ATP [cytosol] + L-alanylglycine [extracellular space] => ADP [cytosol] + Phosphate [cytosol] + H+ [cytosol] + L-alanylglycine [cytosol]
   Genes: (OB_RS15125 and OB_RS11630 and OB_RS12585 and OB_RS15655) or OB_RS15155 or (OB_RS12590 and OB_RS11635 and OB_RS15650 and OB_RS15150) or (OB_RS15145 and OB_RS12580) or (OB_RS11625 and OB_RS02535 and OB_RS15660 and OB_RS04165 and OB_RS14175 and OB_RS13370)

8. deoxyuridine transport in via proton symport
   H+ [extracellular space] + Deoxyuridine [extracellular space] <=> H+ [cytosol] + Deoxyuridine [cytosol]
   Genes: OB_RS05790

9. Dipeptide transport via ABC system (ala-thr), EC 3.A.1.5.-
   H2O [cytosol] + ATP [cytosol] + ala-L-Thr-L [extracellular space] => ADP [cytosol] + Phosphate [cytosol] + H+ [cytosol] + ala-L-Thr-L [cytosol]
   Genes: (OB_RS11630 and OB_RS15125 and OB_RS15655 and OB_RS12585) or OB_RS15155 or (OB_RS12590 and OB_RS11635 and OB_RS15650 and OB_RS15150) or (OB_RS15145 and OB_RS12580) or (OB_RS11625 and OB_RS02535 and OB_RS15660 and OB_RS04165 and OB_RS14175 and OB_RS13370)

10. Dipeptide transport via ABC system (ala-glu), EC 3.A.1.5.-
   H2O [cytosol] + ATP [cytosol] + ala-L-glu-L [extracellular space] => ADP [cytosol] + Phosphate [cytosol] + H+ [cytosol] + ala-L-glu-L [cytosol]
   Genes: (OB_RS15125 and OB_RS11630 and OB_RS12585 and OB_RS15655) or OB_RS15155 or (OB_RS12590 and OB_RS11635 and OB_RS15650 and OB_RS15150) or (OB_RS15145 and OB_RS12580) or (OB_RS11625 and OB_RS02535 and OB_RS15660 and OB_RS04165 and OB_RS14175 and OB_RS13370)

11. salicin transport via PEP:Pyr PTS
   Phosphoenolpyruvate [cytosol] + Salicin [extracellular space] <=> Pyruvate [cytosol] + Salicin-6P [cytosol]
   Genes: OB_RS12485

12. INSt2r
   H+ [extracellular space] + Inosine [extracellular space] <=> H+ [cytosol] + Inosine [cytosol]
   Genes: OB_RS05790

13. Transport of cytidine, extracellular
   H+ [extracellular space] + Cytidine [extracellular space] <=> H+ [cytosol] + Cytidine [cytosol]
   Genes: OB_RS05790

14. menauinol oxidase (7:2 protons)
   0.5 O2 [cytosol] + 4 H+ [cytosol] + mql7 [cytosol] => H2O [cytosol] + 4 H+ [extracellular space] + Menaquinone 7 [cytosol]
   Genes: OB_RS11595

15. cytochrome-c reductase (menaquinol 7: 3 protons), EC 1.10.2.2
   H+ [cytosol] + 2 Cytochrome c3+ [cytosol] + mql7 [cytosol] <=> 3 H+ [extracellular space] + 2 Cytochrome c2+ [cytosol] + Menaquinone 7 [cytosol]
   Genes: OB_RS09145 and OB_RS09140 and OB_RS09135

16. cytochrome-c oxidase (H+/e- = 2), EC 1.9.3.1
   0.5 O2 [cytosol] + 6 H+ [cytosol] + 2 Cytochrome c2+ [cytosol] <=> H2O [cytosol] + 4 H+ [extracellular space] + 2 Cytochrome c3+ [cytosol]
   Genes: OB_RS07465 and OB_RS07470 and OB_RS07475 and OB_RS07460

17. Transport of thymidine, extracellular
   H+ [extracellular space] + Thymidine [extracellular space] <=> H+ [cytosol] + Thymidine [cytosol]
   Genes: OB_RS05790

18. Branched chain amino acid:H+ symporter (Leucine)
   H+ [extracellular space] + L-Leucine [extracellular space] <=> H+ [cytosol] + L-Leucine [cytosol]
   Genes: OB_RS02325

19. oligopeptide-transporting ATPase, EC 3.6.3.23, 3.A.1.5.-
   H2O [cytosol] + ATP [cytosol] + Cys-Gly [extracellular space] => ADP [cytosol] + Phosphate [cytosol] + H+ [cytosol] + Cys-Gly [cytosol]
   Genes: (OB_RS15125 and OB_RS11630 and OB_RS12585 and OB_RS15655) or OB_RS15155 or (OB_RS12590 and OB_RS11635 and OB_RS15650 and OB_RS15150) or (OB_RS15145 and OB_RS12580) or (OB_RS11625 and OB_RS02535 and OB_RS15660 and OB_RS04165 and OB_RS14175 and OB_RS13370)

20. transport of (r)-3-hydroxybutanoate [extraorganism-cytosol](passive)
   (R)-3-Hydroxybutanoate [extracellular space] <=> (R)-3-Hydroxybutanoate [cytosol]
   Genes: OB_RS13980 and OB_RS13465

21. Ammonia transport via diffusion
   NH3 [extracellular space] <=> NH3 [cytosol]
   Genes: OB_RS06355

22. oligopeptide-transporting ATPase, EC 3.6.3.23, 3.A.1.5.-
   H2O [cytosol] + ATP [cytosol] + Gly-Met [extracellular space] => ADP [cytosol] + Phosphate [cytosol] + H+ [cytosol] + Gly-Met [cytosol]
   Genes: (OB_RS11630 and OB_RS15125 and OB_RS15655 and OB_RS12585) or OB_RS15155 or (OB_RS12590 and OB_RS11635 and OB_RS15650 and OB_RS15150) or (OB_RS15145 and OB_RS12580) or (OB_RS11625 and OB_RS02535 and OB_RS15660 and OB_RS04165 and OB_RS14175 and OB_RS13370)

23. cytochrome oxidase bo3 (ubiquinol-8: 2.5 protons)
   0.5 O2 [cytosol] + 2.5 H+ [cytosol] + Ubiquinol-8 [cytosol] => H2O [cytosol] + 2.5 H+ [extracellular space] + Ubiquinone-8 [cytosol]
   Genes: (OB_RS05590 and OB_RS05585) or OB_RS10885 or (OB_RS05580 and OB_RS05575 and OB_RS11585 and OB_RS11590 and OB_RS11580)

24. Transport of deoxyadenosine, extracellular
   H+ [extracellular space] + Deoxyadenosine [extracellular space] <=> H+ [cytosol] + Deoxyadenosine [cytosol]
   Genes: OB_RS05790

25. oligopeptide-transporting ATPase, EC 3.6.3.23, 3.A.1.5.-
   H2O [cytosol] + ATP [cytosol] + ala-L-asp-L [extracellular space] => ADP [cytosol] + Phosphate [cytosol] + H+ [cytosol] + ala-L-asp-L [cytosol]
   Genes: (OB_RS12585 and OB_RS15125 and OB_RS15655 and OB_RS11630) or OB_RS15155 or (OB_RS12590 and OB_RS11635 and OB_RS15650 and OB_RS15150) or (OB_RS15145 and OB_RS12580) or (OB_RS11625 and OB_RS02535 and OB_RS15660 and OB_RS04165 and OB_RS14175 and OB_RS13370)

26. Transport of deoxycytidine, extracellular
   H+ [extracellular space] + Deoxycytidine [extracellular space] <=> H+ [cytosol] + Deoxycytidine [cytosol]
   Genes: OB_RS05790

27. Branched chain amino acid:H+ symporter (Isoleucine)
   H+ [extracellular space] + L-Isoleucine [extracellular space] <=> H+ [cytosol] + L-Isoleucine [cytosol]
   Genes: OB_RS02325

28. Gly-Phe ABC transporters, EC 3.A.1.5.-
   H2O [cytosol] + ATP [cytosol] + Gly-Phe [extracellular space] => ADP [cytosol] + Phosphate [cytosol] + H+ [cytosol] + Gly-Phe [cytosol]
   Genes: (OB_RS11630 and OB_RS15125 and OB_RS15655 and OB_RS12585) or OB_RS15155 or (OB_RS12590 and OB_RS11635 and OB_RS15650 and OB_RS15150) or (OB_RS15145 and OB_RS12580) or (OB_RS11625 and OB_RS02535 and OB_RS15660 and OB_RS04165 and OB_RS14175 and OB_RS13370)

29. ferrichrome transport via ABC system
   H2O [cytosol] + ATP [cytosol] + Ferrichrome [extracellular space] => ADP [cytosol] + Phosphate [cytosol] + H+ [cytosol] + Ferrichrome [cytosol]
   Genes: (OB_RS02935 and OB_RS02925 and OB_RS02930 and OB_RS02920) or OB_RS02485

30. Butyro-betaine ABC transport
   H2O [cytosol] + ATP [cytosol] + Butyro-betaine [extracellular space] => ADP [cytosol] + Phosphate [cytosol] + H+ [cytosol] + Butyro-betaine [cytosol]
   Genes: OB_RS05345 and OB_RS17600 and OB_RS17605 and OB_RS05355 and OB_RS05350 and OB_RS17595

31. Gly-Cys ABC transporters, EC 3.A.1.5.-
   H2O [cytosol] + ATP [cytosol] + Gly-Cys [extracellular space] => ADP [cytosol] + Phosphate [cytosol] + H+ [cytosol] + Gly-Cys [cytosol]
   Genes: (OB_RS15125 and OB_RS11630 and OB_RS12585 and OB_RS15655) or OB_RS15155 or (OB_RS12590 and OB_RS11635 and OB_RS15650 and OB_RS15150) or (OB_RS15145 and OB_RS12580) or (OB_RS11625 and OB_RS02535 and OB_RS15660 and OB_RS04165 and OB_RS14175 and OB_RS13370)

32. deoxyguanosine transport in via proton symport
   H+ [extracellular space] + Deoxyguanosine [extracellular space] <=> H+ [cytosol] + Deoxyguanosine [cytosol]
   Genes: OB_RS05790

33. Xanthine ion-coupled transport, EC 2.A.40.-.-
   H+ [extracellular space] + XAN [extracellular space] <=> H+ [cytosol] + XAN [cytosol]
   Genes: OB_RS05645

34. oligopeptide-transporting ATPase, EC 3.6.3.23, 3.A.1.5.-
   H2O [cytosol] + ATP [cytosol] + Gly-Gln [extracellular space] => ADP [cytosol] + Phosphate [cytosol] + H+ [cytosol] + Gly-Gln [cytosol]
   Genes: (OB_RS15125 and OB_RS11630 and OB_RS12585 and OB_RS15655) or OB_RS15155 or (OB_RS12590 and OB_RS11635 and OB_RS15650 and OB_RS15150) or (OB_RS15145 and OB_RS12580) or (OB_RS11625 and OB_RS02535 and OB_RS15660 and OB_RS04165 and OB_RS14175 and OB_RS13370)

35. riboflavin transport in via proton symport
   H+ [extracellular space] + Riboflavin [extracellular space] <=> H+ [cytosol] + Riboflavin [cytosol]
   Genes: OB_RS11980

36. deoxyinosine transport in via proton symport
   H+ [extracellular space] + Deoxyinosine [extracellular space] <=> H+ [cytosol] + Deoxyinosine [cytosol]
   Genes: OB_RS05790

37. Mg2+-importing ATPase, EC 3.6.3.2, 7.2.2.m
   H2O [cytosol] + ATP [cytosol] + Mg [extracellular space] => ADP [cytosol] + Phosphate [cytosol] + H+ [cytosol] + Mg [cytosol]

38. monosaccharide-transporting ATPase, EC 3.6.3.17
   H2O [cytosol] + ATP [cytosol] + Thyminose [extracellular space] => ADP [cytosol] + Phosphate [cytosol] + H+ [cytosol] + Thyminose [cytosol]
   Genes: OB_RS13195 and OB_RS13185 and OB_RS13200 and OB_RS13190

39. Arsenate transporter
   Arsenate [cytosol] => Arsenate [extracellular space]
   Genes: OB_RS12445 and OB_RS10450

40. Alanine-Sodium symporter
   L-Alanine [extracellular space] + Na+ [extracellular space] <=> L-Alanine [cytosol] + Na+ [cytosol]
   Genes: OB_RS13760

41. ZN2t4
   Zn2+ [cytosol] + H+ [extracellular space] + K+ [extracellular space] <=> Zn2+ [extracellular space] + H+ [cytosol] + K+ [cytosol]
   Genes: OB_RS07290

42. L-tryptophan transport in via proton symport, EC 2.A.3.1.-
   L-Tryptophan [extracellular space] + H+ [extracellular space] <=> L-Tryptophan [cytosol] + H+ [cytosol]
   Genes: OB_RS06080

43. Gly-Try ABC transporters, EC 3.A.1.5.-
   H2O [cytosol] + ATP [cytosol] + Gly-Tyr [extracellular space] => ADP [cytosol] + Phosphate [cytosol] + H+ [cytosol] + Gly-Tyr [cytosol]
   Genes: (OB_RS15125 and OB_RS11630 and OB_RS12585 and OB_RS15655) or OB_RS15155 or (OB_RS12590 and OB_RS11635 and OB_RS15650 and OB_RS15150) or (OB_RS15145 and OB_RS12580) or (OB_RS11625 and OB_RS02535 and OB_RS15660 and OB_RS04165 and OB_RS14175 and OB_RS13370)

44. Proton sodium antiport
   H+ [cytosol] + Na+ [extracellular space] <=> H+ [extracellular space] + Na+ [cytosol]
   Genes: OB_RS12180

45. Glycine betaine transport via proton symport, reversible, EC 2.A.1.6.-
   H+ [extracellular space] + BET [extracellular space] <=> H+ [cytosol] + BET [cytosol]
   Genes: OB_RS14480 and OB_RS02225 and OB_RS12340 and OB_RS06605

46. arsenobetaine transport in via ABC system
   H2O [cytosol] + ATP [cytosol] + ARSENOBETAINE [extracellular space] => ADP [cytosol] + Phosphate [cytosol] + H+ [cytosol] + ARSENOBETAINE [cytosol]
   Genes: OB_RS05345 and OB_RS17600 and OB_RS17605 and OB_RS05355 and OB_RS05350 and OB_RS17595

47. L-methionine S-oxide transport via ABC system
   H2O [cytosol] + ATP [cytosol] + L-Methionine S-oxide [extracellular space] => ADP [cytosol] + Phosphate [cytosol] + H+ [cytosol] + L-Methionine S-oxide [cytosol]
   Genes: OB_RS16950 and OB_RS12245 and OB_RS10795 and OB_RS16940 and OB_RS10800 and OB_RS16130 and OB_RS12250 and OB_RS16135

48. oligopeptide-transporting ATPase, EC 3.6.3.23, 3.A.1.5.-
   H2O [cytosol] + ATP [cytosol] + Ala-Leu [extracellular space] => ADP [cytosol] + Phosphate [cytosol] + H+ [cytosol] + Ala-Leu [cytosol]
   Genes: (OB_RS15125 and OB_RS11630 and OB_RS12585 and OB_RS15655) or OB_RS15155 or (OB_RS12590 and OB_RS11635 and OB_RS15650 and OB_RS15150) or (OB_RS15145 and OB_RS12580) or (OB_RS11625 and OB_RS02535 and OB_RS15660 and OB_RS04165 and OB_RS14175 and OB_RS13370)

49. cadminum transport out via antiport
   H+ [extracellular space] + K+ [extracellular space] + Cd2+ [cytosol] <=> H+ [cytosol] + K+ [cytosol] + Cd2+ [extracellular space]
   Genes: OB_RS07290

50. ethanolamine transport in/out via proton symport, EC 2.A.3.5.-
   H+ [extracellular space] + Aminoethanol [extracellular space] <=> H+ [cytosol] + Aminoethanol [cytosol]
   Genes: OB_RS11985

51. oligopeptide-transporting ATPase, EC 3.6.3.23
   H2O [cytosol] + ATP [cytosol] + gly-asp-L [extracellular space] => ADP [cytosol] + Phosphate [cytosol] + H+ [cytosol] + gly-asp-L [cytosol]
   Genes: (OB_RS11630 and OB_RS15125 and OB_RS15655 and OB_RS12585) or OB_RS15155 or (OB_RS12590 and OB_RS11635 and OB_RS15650 and OB_RS15150) or (OB_RS15145 and OB_RS12580) or (OB_RS11625 and OB_RS02535 and OB_RS15660 and OB_RS04165 and OB_RS14175 and OB_RS13370)

52. Dipeptide transport via ABC system (gly-pro-L), EC 3.A.1.5.-
   H2O [cytosol] + ATP [cytosol] + gly-pro-L [extracellular space] => ADP [cytosol] + Phosphate [cytosol] + H+ [cytosol] + gly-pro-L [cytosol]
   Genes: (OB_RS12585 and OB_RS15125 and OB_RS15655 and OB_RS11630) or OB_RS15155 or (OB_RS12590 and OB_RS11635 and OB_RS15650 and OB_RS15150) or (OB_RS15145 and OB_RS12580) or (OB_RS11625 and OB_RS02535 and OB_RS15660 and OB_RS04165 and OB_RS14175 and OB_RS13370)

53. sulfate transport in via proton symport, EC 2.A.53.-.-
   Sulfate [extracellular space] + H+ [extracellular space] <=> Sulfate [cytosol] + H+ [cytosol]
   Genes: OB_RS02045

54. D-ribose transport out via ABC system, EC 3.A.1.2.-
   H2O [cytosol] + ATP [cytosol] + D-Ribose [cytosol] => ADP [cytosol] + Phosphate [cytosol] + H+ [cytosol] + D-Ribose [extracellular space]
   Genes: OB_RS13195 and OB_RS13185 and OB_RS13200 and OB_RS13190

55. Gly-Leu ABC transporters, EC 3.A.1.5.-
   H2O [cytosol] + ATP [cytosol] + Gly-Leu [extracellular space] => ADP [cytosol] + Phosphate [cytosol] + H+ [cytosol] + Gly-Leu [cytosol]
   Genes: (OB_RS15125 and OB_RS11630 and OB_RS12585 and OB_RS15655) or OB_RS15155 or (OB_RS12590 and OB_RS11635 and OB_RS15650 and OB_RS15150) or (OB_RS15145 and OB_RS12580) or (OB_RS11625 and OB_RS02535 and OB_RS15660 and OB_RS04165 and OB_RS14175 and OB_RS13370)

56. Biotin ABC transporter
   H2O [cytosol] + ATP [cytosol] + BIOT [extracellular space] => ADP [cytosol] + Phosphate [cytosol] + H+ [cytosol] + BIOT [cytosol]
   Genes: OB_RS12060 and OB_RS08855

57. ABC-type manganese permease complex, EC 3.6.3.35, 3.A.1.15.-, 7.2.2.c
   H2O [cytosol] + ATP [cytosol] + Mn2+ [extracellular space] => ADP [cytosol] + Phosphate [cytosol] + Mn2+ [cytosol] + H+ [cytosol]
   Genes: OB_RS02385 and OB_RS02390 and OB_RS02380 and OB_RS02375

58. O2 transport via diffusion
   O2 [extracellular space] <=> O2 [cytosol]

59. choline transport via proton symport
   H+ [extracellular space] + Choline [extracellular space] <=> H+ [cytosol] + Choline [cytosol]
   Genes: OB_RS03830

60. Dipeptide transport via ABC system (gly-glu)
   H2O [cytosol] + ATP [cytosol] + gly-glu-L [extracellular space] => ADP [cytosol] + Phosphate [cytosol] + H+ [cytosol] + gly-glu-L [cytosol]
   Genes: (OB_RS15125 and OB_RS11630 and OB_RS12585 and OB_RS15655) or OB_RS15155 or (OB_RS12590 and OB_RS11635 and OB_RS15650 and OB_RS15150) or (OB_RS15145 and OB_RS12580) or (OB_RS11625 and OB_RS02535 and OB_RS15660 and OB_RS04165 and OB_RS14175 and OB_RS13370)

61. L-valine transport in via proton symport
   H+ [extracellular space] + L-Valine [extracellular space] <=> H+ [cytosol] + L-Valine [cytosol]
   Genes: OB_RS02325

62. oligopeptide-transporting ATPase, EC 3.6.3.23, 3.A.1.5.-
   H2O [cytosol] + ATP [cytosol] + Ala-Gln [extracellular space] => ADP [cytosol] + Phosphate [cytosol] + H+ [cytosol] + Ala-Gln [cytosol]
   Genes: (OB_RS15125 and OB_RS11630 and OB_RS12585 and OB_RS15655) or OB_RS15155 or (OB_RS12590 and OB_RS11635 and OB_RS15650 and OB_RS15150) or (OB_RS15145 and OB_RS12580) or (OB_RS11625 and OB_RS02535 and OB_RS15660 and OB_RS04165 and OB_RS14175 and OB_RS13370)

63. Uracil permease, EC 2.A.40.-.-
   H+ [extracellular space] + Uracil [extracellular space] <=> H+ [cytosol] + Uracil [cytosol]
   Genes: OB_RS11790

64. Dipeptide transport via ABC system (met-ala), EC 3.A.1.5.-
   H2O [cytosol] + ATP [cytosol] + met-L-ala-L [extracellular space] => ADP [cytosol] + Phosphate [cytosol] + H+ [cytosol] + met-L-ala-L [cytosol]
   Genes: (OB_RS15125 and OB_RS11630 and OB_RS12585 and OB_RS15655) or OB_RS15155 or (OB_RS12590 and OB_RS11635 and OB_RS15650 and OB_RS15150) or (OB_RS15145 and OB_RS12580) or (OB_RS11625 and OB_RS02535 and OB_RS15660 and OB_RS04165 and OB_RS14175 and OB_RS13370)

65. Dipeptide transport via ABC system (gly-asn), EC 3.A.1.5.-
   H2O [cytosol] + ATP [cytosol] + gly-asn-L [extracellular space] => ADP [cytosol] + Phosphate [cytosol] + H+ [cytosol] + gly-asn-L [cytosol]
   Genes: (OB_RS15125 and OB_RS11630 and OB_RS12585 and OB_RS15655) or OB_RS15155 or (OB_RS12590 and OB_RS11635 and OB_RS15650 and OB_RS15150) or (OB_RS15145 and OB_RS12580) or (OB_RS11625 and OB_RS02535 and OB_RS15660 and OB_RS04165 and OB_RS14175 and OB_RS13370)

66. oligopeptide-transporting ATPase, EC 3.6.3.23, 3.A.1.5.-
   H2O [cytosol] + ATP [cytosol] + Ala-His [extracellular space] => ADP [cytosol] + Phosphate [cytosol] + H+ [cytosol] + Ala-His [cytosol]
   Genes: (OB_RS12585 and OB_RS15125 and OB_RS15655 and OB_RS11630) or OB_RS15155 or (OB_RS12590 and OB_RS11635 and OB_RS15650 and OB_RS15150) or (OB_RS15145 and OB_RS12580) or (OB_RS11625 and OB_RS02535 and OB_RS15660 and OB_RS04165 and OB_RS14175 and OB_RS13370)

67. CO2 transporter via diffusion
   CO2 [extracellular space] <=> CO2 [cytosol]

68. cobalt transport in/out via permease (no H+)
   Co2+ [extracellular space] => Co2+ [cytosol]

69. transport of 4-hydroxybenzyl alcohol [extraorganism-cytosol](passive)
   4-Hydroxy-benzylalcohol [cytosol] => 4-Hydroxy-benzylalcohol [extracellular space]

70. chlorideion transport out via diffusion
   Cl- [extracellular space] => Cl- [cytosol]

71. Copper transport via ABC system
   H2O [cytosol] + ATP [cytosol] + Cu2+ [extracellular space] => ADP [cytosol] + Phosphate [cytosol] + Cu2+ [cytosol] + H+ [cytosol]
   Genes: OB_RS08875 and OB_RS06030

72. Copper-transporting ATPase, EC 3.6.3.-, 3.6.3.4, 3.A.3.-.-
   H2O [cytosol] + ATP [cytosol] + Cu2+ [cytosol] => ADP [cytosol] + Phosphate [cytosol] + Cu2+ [extracellular space] + H+ [cytosol]
   Genes: OB_RS08875 and OB_RS06030

Subsystem: Transport